Selenocompound metabolism in Streptomyces albus J1074
Subsystem of KEGG-3 (Salb-GEM), a genome-scale metabolic model of Streptomyces albus J1074. It holds 14 reactions and 18 genes.

1. L-selenocysteine selenide-lyase (L-alanine-forming) (R03599), EC 4.4.1.16
   Reduced acceptor + L-Selenocysteine ⇌ Acceptor + L-Alanine + Hydrogen selenide  (system)
   Genes: WP_008406098.1
   Note: Included by getKEGGModelFromOrganism (using HMMs)

2. ATP:selenide, water phosphotransferase (R03595), EC 2.7.9.3
   H2O + ATP + Hydrogen selenide ⇌ Orthophosphate + AMP + Selenophosphoric acid  (system)
   Genes: WP_003948220.1
   Note: Included by getKEGGModelFromOrganism (using HMMs)

3. selenophosphate:L-seryl-tRNASec selenium transferase (R08219), EC 2.9.1.1
   Selenophosphoric acid + L-Seryl-tRNA(Sec) → Orthophosphate + L-Selenocysteinyl-tRNA(Sec)  (system)
   Genes: WP_015507847.1
   Note: Included by getKEGGModelFromOrganism (using HMMs)

4. hydrogen selenide:NADP+ oxidoreductase (R03596), EC 1.8.1.9
   3 H2O + 3 NADP+ + Hydrogen selenide → 3 NADPH + 5 H+ + Selenite  (system)
   Genes: WP_003949384.1
   Note: Included by getKEGGModelFromOrganism (using HMMs)

5. ATP:selenate adenylyltransferase (R04929), EC 2.7.7.4
   ATP + Selenate → Diphosphate + Adenylylselenate  (system)
   Genes: WP_003951630.1 or WP_003951628.1 or WP_003951629.1
   Note: Included by getKEGGModelFromOrganism (using HMMs)

6. O-phosphorylhomoserine:selenocysteine Se-(3-amino-3-carboxypropyl)transferase; (R04944), EC 2.5.1.48
   L-Selenocysteine + O-Phosphorylhomoserine → Orthophosphate + L-Selenocystathionine  (system)
   Genes: WP_003948335.1
   Note: Included by getKEGGModelFromOrganism (using HMMs)

7. Selenocystathionine L-homocysteine-lyase (deaminating) (R04941), EC 4.4.1.8
   H2O + L-Selenocystathionine → Ammonia + Pyruvate + Selenohomocysteine  (system)
   Genes: WP_003949176.1 or WP_003948335.1
   Note: Included by getKEGGModelFromOrganism (using HMMs)

8. 5-methyltetrahydropteroyltri-L-glutamate:L-selenohomocysteine Se-methyltransferase (R09365), EC 2.1.1.13, 2.1.1.14
   5-Methyltetrahydropteroyltri-L-glutamate + Selenohomocysteine → Tetrahydropteroyltri-L-glutamate + L-Selenomethionine  (system)
   Genes: WP_003947215.1 or WP_015506935.1
   Note: Included by getKEGGModelFromOrganism (using HMMs)

9. Selenomethionine methanethiol-lyase (deaminating) (R04770), EC 4.4.1.1, 4.4.1.11
   H2O + L-Selenomethionine → Ammonia + 2-Oxobutanoate + Methaneselenol  (system)
   Genes: WP_003948335.1 or WP_003951480.1 or WP_015508225.1
   Note: Included by getKEGGModelFromOrganism (using HMMs)

10. Selenomethionine:tRNAMet ligase (AMP-forming) (R04773), EC 6.1.1.10
   ATP + tRNA(Met) + L-Selenomethionine → Diphosphate + AMP + Selenomethionyl-tRNA(Met)  (system)
   Genes: WP_003949266.1
   Note: Included by getKEGGModelFromOrganism (using HMMs)

11. O4-succinyl-L-homoserine:L-selenocysteine Se-(3-amino-3-carboxypropyl)transferase; (R04946), EC 2.5.1.48
   O-Succinyl-L-homoserine + L-Selenocysteine → Succinate + L-Selenocystathionine  (system)
   Genes: WP_003948335.1
   Note: Included by getKEGGModelFromOrganism (using HMMs)

12. selenite:reduced acceptor oxidoreductase (R07229), EC 1.97.1.9
   Reduced acceptor + Selenate → H2O + Acceptor + Selenite  (system)
   Genes: WP_015506782.1 or WP_003951689.1 or WP_015508287.1 or WP_003947522.1
   Note: Included by getKEGGModelFromOrganism (using HMMs)

13. Se-methyl-L-selenocysteine methaneselenol-lyase (deaminating; pyruvate-forming) (R09366), EC 4.4.1.1, 4.4.1.13
   H2O + Se-Methyl-L-selenocysteine → Ammonia + Pyruvate + Methaneselenol  (system)
   Genes: WP_003948335.1
   Note: Included by getKEGGModelFromOrganism (using HMMs)

14. methaneselenol:NADP+ oxidoreductase (R09372), EC 1.8.1.9
   2 NADPH + 2 H+ + Methylselenic acid → 2 H2O + 2 NADP+ + Methaneselenol  (system)
   Genes: WP_003949384.1
   Note: Included by getKEGGModelFromOrganism (using HMMs)

Genes: WP_003948220.1, WP_003949384.1, WP_008406098.1, WP_003948335.1, WP_003951480.1, WP_015508225.1, WP_003949266.1, WP_003951630.1, WP_003951628.1, WP_003951629.1, WP_003949176.1, WP_015506782.1, WP_003951689.1, WP_015508287.1, WP_003947522.1, WP_015507847.1, WP_003947215.1, WP_015506935.1